Valine, leucine, and isoleucine metabolism in Pseudomonas putida S16
Subsystem of AGORA2 Pseudomonas putida S16, a genome-scale metabolic model of Pseudomonas putida S16, version 2.01. It holds 47 reactions and 43 genes.
Reactions are grouped by the subsystem they have in other AGORA2 strains.

- 2-methylbutanoyl-CoA(4-) + dihydrolipoamide <=> S-(2-Methylbutanoyl)-dihydrolipoamide + CoA in the cytoplasm. (S)-2-methylbutanoyl-CoA:enzyme N6-(dihydrolipoyl)lysine S-(2-methylbutanoyl)transferase (EC 2.3.1.168), encoded by PPS_RS19735.
- dihydrolipoamide + Isovaleryl-CoA <=> S-(2-Methylbutanoyl)-dihydrolipoamide + CoA in the cytoplasm. 3-methylbutanoyl-CoA:enzyme N6-(dihydrolipoyl)lysine (EC 2.3.1.168), encoded by PPS_RS19735.
- 2-Methyl-1-hydroxybutyl-TPP + lipoamide <=> S-(2-Methylbutanoyl)-dihydrolipoamide + Thiamine diphosphate in the cytoplasm. LPAMMBT2 (EC 1.2.4.4), encoded by PPS_RS19730 and PPS_RS19725.
- 3-methyl-2-oxobutanoate + H+ + Thiamine diphosphate => 2-Methyl-1-hydroxypropyl-TPP + CO2 in the cytoplasm. Branched-chain alpha-keto acid dehydrogenase, E1 component, beta subunit (EC 1.2.4.4), encoded by PPS_RS19730 and PPS_RS19725.
- 2-Methyl-1-hydroxypropyl-TPP + lipoamide <=> S-(2-Methylpropanoyl)-dihydrolipoamide + Thiamine diphosphate in the cytoplasm. LPAMMPT (EC 1.2.4.4), encoded by PPS_RS19730 and PPS_RS19725.
- dihydrolipoamide + isobutyryl-CoA(4-) <=> S-(2-Methylpropanoyl)-dihydrolipoamide + CoA in the cytoplasm. 2-methylpropanoyl-coa[c]:enzyme N6-(dihydrolipoyl)lysine (EC 2.3.1.168), encoded by PPS_RS19735.
- 3-methyl-2-oxopentanoate + H+ + Thiamine diphosphate => 2-Methyl-1-hydroxybutyl-TPP + CO2 in the cytoplasm. 3 methyl 2 oxopentanoate decarboxylase (EC 1.2.4.4), encoded by PPS_RS19725 and PPS_RS19730.
- 4-methyl-2-oxopentanoate + H+ + Thiamine diphosphate => 3-Methyl-1-hydroxybutyl-TPP + CO2 in the cytoplasm. 4-methyl-2-oxopentanoate decarboxylase (EC 1.2.4.4), encoded by PPS_RS19725 and PPS_RS19730.
- 3-Methyl-1-hydroxybutyl-TPP + lipoamide <=> S-(3-Methylbutanoyl)-dihydrolipoamide + Thiamine diphosphate in the cytoplasm. LPAMMBT (EC 1.2.4.4), encoded by PPS_RS19725 and PPS_RS19730.
- 2-Oxobutanoate + Hydroxy ethyl Thiamin diphosphate <=> (S)-2-Aceto-2-hydroxybutanoate + Thiamine diphosphate in the cytoplasm. (S)-2-Aceto-2-hydroxybutanoate pyruvate-lyase (carboxylating) (EC 2.2.1.6), encoded by 1042876.5.4600_7.peg or 1042876.5.4601_6.peg.
- (S)-2-Aceto-2-hydroxybutanoate <=> (R)-3-Hydroxy-3-methyl-2-oxopentanoate in the cytoplasm. (S)-2-Aceto-2-hydroxybutanoate isomerase (EC 1.1.1.86, 5.4.99.3), encoded by PPS_RS23355.
- (R)-2,3-Dihydroxy-3-methylpentanoate + NADP+ <=> (R)-3-Hydroxy-3-methyl-2-oxopentanoate + H+ + NADPH in the cytoplasm. (R)-2,3-Dihydroxy-3-methylpentanoate:NADP+ oxidoreductase (EC 1.1.1.86), encoded by PPS_RS23355.
- (S)-2-Aceto-2-hydroxybutanoate + H+ + NADPH <=> (R)-2,3-Dihydroxy-3-methylpentanoate + NADP+ in the cytoplasm. ketol-acid reductoisomerase (2-Acetolactate) (EC 1.1.1.86), encoded by 1042876.5.4599.peg.
- (R)-2,3-Dihydroxy-3-methylpentanoate => 3-methyl-2-oxopentanoate + H2O in the cytoplasm. Dihydroxy-acid dehydratase (2,3-dihydroxy-3-methylpentanoate) (EC 4.2.1.9), encoded by 1042876.5.5060.peg.
- 2-Oxoglutarate + L-isoleucine <=> 3-methyl-2-oxopentanoate + L-glutamate in the cytoplasm. Isoleucine Transaminase (EC 2.6.1.42), encoded by 1042876.5.2624_18.peg.
- 2-Oxoglutarate + L-leucine <=> 4-methyl-2-oxopentanoate + L-glutamate in the cytoplasm. Leucine Transaminase (EC 2.6.1.42, 2.6.1.6, 2.6.1.67), encoded by 1042876.5.2624_18.peg.
- 4-methyl-2-oxopentanoate + CoA + NAD+ <=> CO2 + Isovaleryl-CoA + NADH in the cytoplasm. 2-oxoisovalerate dehydrogenase (acylating; 4-methyl-2-oxopentaoate) (EC 1.2.1.25), no gene assigned.
- FAD + Isovaleryl-CoA <=> 3-methylbut-2-enoyl-CoA(4-) + FADH2 in the cytoplasm. 3-Methylbutanoyl-CoA:(acceptor) 2,3-oxidoreductase (EC 1.3.8.4), encoded by PPS_RS17980.
- 3-methylbut-2-enoyl-CoA(4-) + ATP + Bicarbonate <=> trans-3-methylglutaconyl-CoA(5-) + ADP + H+ + phosphate in the cytoplasm. Methylcrotonyl-CoA carboxylase (EC 6.4.1.4), encoded by PPS_RS17995 or (PPS_RS17985 and unknown gene).
- Hydroxymethylglutaryl-CoA <=> trans-3-methylglutaconyl-CoA(5-) + H2O in the cytoplasm. (S)-3-Hydroxy-3-methylglutaryl-CoA hydro-lyase (EC 4.2.1.18), encoded by PPS_RS17990.
- 2-Oxoglutarate + L-valine <=> 3-methyl-2-oxobutanoate + L-glutamate in the cytoplasm. Valine Transaminase (EC 2.6.1.42, 2.6.1.6), encoded by 1042876.5.2624_18.peg.
- 3-Carboxy-3-hydroxy-4-methylpentanoate + CoA + H+ <=> 3-methyl-2-oxobutanoate + Acetyl-CoA + H2O in the cytoplasm. 3-methyl-2-oxobutanoate synthase (EC 2.3.3.13, 4.1.3.12), encoded by 1042876.5.1061.peg or 1042876.5.2346.peg.
- H2O + NAD+ + L-valine <=> 3-methyl-2-oxobutanoate + H+ + NADH + Ammonium in the cytoplasm. Valine dehydrogenase (NAD+) (EC 1.4.1.23), encoded by 1042876.5.4520.peg.
- H+ + Pyruvate + Thiamine diphosphate => CO2 + Hydroxy ethyl Thiamin diphosphate in the cytoplasm. pyruvatethiamin diphosphate acetaldehydetransferase (EC 2.2.1.6), encoded by (PPS_RS23360 and PPS_RS23365) or PPS_RS01700.
- (S)-2-Acetolactate + Thiamine diphosphate <=> Hydroxy ethyl Thiamin diphosphate + Pyruvate in the cytoplasm. 2-Acetolactate pyruvate-lyase (carboxylating) (EC 2.2.1.6), encoded by 1042876.5.4600_7.peg or 1042876.5.4601_6.peg.
- S-Acetyldihydrolipoamide + Thiamine diphosphate => Hydroxy ethyl Thiamin diphosphate + lipoamide in the cytoplasm. Lipoamide synthase (EC 1.2.4.1), encoded by PPS_RS01700.
- 2-methylbutanoyl-CoA(4-) + FAD <=> 2-methylcrotonoyl-CoA(4-) + FADH2 in the cytoplasm. (S)-2-methylbutanoyl-coa[c]:acceptor 2,3-oxidoreductase (EC 1.3.8.1, 1.3.8.7, 1.3.99.12), encoded by PPS_RS09475.
- (S)-3-Hydroxyisobutyryl-CoA + H2O => 3-hydroxy-2-methylpropanoate + CoA + H+ in the cytoplasm. 3-hydroxyisobutyryl-CoA hydrolase (EC 3.1.2.4), encoded by PPS_RS15360.
- 3-hydroxy-2-methylpropanoate + NAD+ => 2-methyl-3-oxopropanoate + H+ + NADH in the cytoplasm. 3 hydroxyisobutyrate dehydrogenase (EC 1.1.1.31), encoded by PPS_RS23255 or PPS_RS23280 or PPS_RS28260 or PPS_RS08810 or PPS_RS01485.
- 2-methyl-3-oxopropanoate + CoA + NAD+ => CO2 + NADH + Propanoyl-CoA in the cytoplasm. methylmalonate-semialdehyde dehydrogenase (EC 1.2.1.27), encoded by PPS_RS03045 or PPS_RS12450 or PPS_RS23260 or PPS_RS23285.
- 2 2-methylbutanoyl-CoA(4-) + O2 => 2 2-methylcrotonoyl-CoA(4-) + 2 H2O in the cytoplasm. (S)-2-methylbutanoyl-CoA:oxygen 2,3-oxidoreductase (EC 1.3.8.1), encoded by PPS_RS07860 or PPS_RS12405 or PPS_RS15365 or PPS_RS16450 or PPS_RS16145 or PPS_RS09485.
- 2 isobutyryl-CoA(4-) + O2 => 2 2-Methylprop-2-enoyl-CoA + 2 H2O in the cytoplasm. acyl-CoA dehydrogenase (Isobutiryl-CoA) (EC 1.3.8.1), encoded by PPS_RS16450 or PPS_RS16145 or PPS_RS09485 or PPS_RS15365 or PPS_RS12405 or PPS_RS07860.
- FAD + isobutyryl-CoA(4-) <=> 2-Methylprop-2-enoyl-CoA + FADH2 in the cytoplasm. 2-Methylpropanoyl-coa[c]:(acceptor) 2,3-oxidoreductase (EC 1.3.8.1, 1.3.8.7, 1.3.99.12), encoded by PPS_RS09475.
- (R)-2,3-Dihydroxy-3-methylbutanoate => 3-methyl-2-oxobutanoate + H2O in the cytoplasm. dihydroxy-acid dehydratase (2,3-dihydroxy-3-methylbutanoate) (EC 4.2.1.9), encoded by 1042876.5.5060.peg.
- D-erythro-3-Methylmalate + NAD+ => 2-Oxobutanoate + CO2 + NADH in the cytoplasm. (2R,3S)-3-methylmalate:NAD+ oxidoreductase, encoded by 1042876.5.1596.peg.
- 3-Carboxy-2-hydroxy-4-methylpentanoate + NAD+ <=> 3-Carboxy-4-methyl-2-oxopentanoate + H+ + NADH in the cytoplasm. 3-isopropylmalate dehydrogenase (EC 1.1.1.85), encoded by 1042876.5.1596.peg.
- 3-Carboxy-4-methyl-2-oxopentanoate + H+ => 4-methyl-2-oxopentanoate + CO2 in the cytoplasm. 2-Oxo-4-methyl-3-carboxypentanoate decarboxylation (EC 1.1.1.85), no gene assigned.
- 3-Carboxy-2-hydroxy-4-methylpentanoate <=> 2-Isopropylmaleate + H2O in the cytoplasm. 3-isopropylmalate dehydratase (EC 4.2.1.33), encoded by 1042876.5.1593_15.peg or 1042876.5.1594_16.peg.
- 2-Isopropylmaleate + H2O <=> 3-Carboxy-3-hydroxy-4-methylpentanoate in the cytoplasm. 2-isopropylmalate hydratase (EC 4.2.1.33), encoded by 1042876.5.1593_15.peg or 1042876.5.1594_16.peg.
- (R)-2,3-Dihydroxy-3-methylbutanoate + NADP+ <=> (S)-2-Acetolactate + H+ + NADPH in the cytoplasm. ketol-acid reductoisomerase (2,3-dihydroxy-3-methylbutanoate) (EC 1.1.1.86), encoded by 1042876.5.4599.peg.
- (S)-2-Acetolactate <=> 2-Oxo-3-hydroxyisovalerate in the cytoplasm. (S)-2-Acetolactate isomerase (EC 5.4.99.3, 1.1.1.86), encoded by 1042876.5.4599.peg.
- (R)-2,3-Dihydroxy-3-methylbutanoate + NADP+ <=> 2-Oxo-3-hydroxyisovalerate + H+ + NADPH in the cytoplasm. ketol-acid reductoisomerase (2,3-dihydroxy-3-methylbutanoate) (EC 1.1.1.86), encoded by 1042876.5.4599.peg.
- H2O + L-leucine + NAD+ => 4-methyl-2-oxopentanoate + H+ + NADH + Ammonium in the cytoplasm. L-leucine:NAD+ oxidoreductase(deaminating) irreversible, encoded by 1042876.5.4520.peg.
- H2O + L-isoleucine + NAD+ => 3-methyl-2-oxopentanoate + H+ + NADH + Ammonium in the cytoplasm. ile-L[c]:nad[c]+ oxidoreductase(deaminating) irreversible, encoded by 1042876.5.4520.peg.
- 2-methylacetoacetyl-CoA(4-) + CoA => Acetyl-CoA + Propanoyl-CoA in the cytoplasm. 2-Methylacetyl-CoA thiolase (EC 2.3.1.16), encoded by PPS_RS02970 or PPS_RS08815 or PPS_RS16635 or PPS_RS09480.
- CoA + 3-oxopropanoate + NAD+ => Acetyl-CoA + CO2 + NADH in the cytoplasm. methylmalonate-semialdehyde dehydrogenase (malonic semialdehyde) (EC 1.2.1.27), encoded by PPS_RS12450 or PPS_RS03045 or PPS_RS23260 or PPS_RS23285.
- Acetoacetate + Succinyl-CoA => Acetoacetyl-CoA + Succinate in the cytoplasm. 3-oxoacid CoA-transferase (Succinyl-CoA: acetoacetate) (EC 2.8.3.5), no gene assigned.